One subsystem of Tepidimicrobiaceae_MAG_11_testmultiplegenomes (TheMEMOLab/SalmonMicrobialGenomeAtlas_SMGA), a genome-scale metabolic model of an organism or community that the file does not name: 14 reactions and 3 genes.

1. Carbamoyl-Phosphate Synthase (Glutamine-Hydrolysing), EC 6.3.5.5
   2 ATP + L-glutamine + Water + Bicarbonate => 2 ADP + Carbamoyl phosphate + L-glutamate + 2 proton + hydrogenphosphate  (cytosol)
   Genes: Tepidimicrobiaceae_MAG_11__testmultiplegenomes.RAST.CDS.1846

2. CTP Synthase (Glutamine), EC 6.3.4.2
   ATP + L-glutamine + Water + UTP => ADP + CTP + L-glutamate + 2 proton + hydrogenphosphate  (cytosol)
   Genes: Tepidimicrobiaceae_MAG_11__testmultiplegenomes.RAST.CDS.1846

3. cytidine kinase (dCTP:Cytidine)
   Cytidine + dCTP => CMP + dCDP + proton  (cytosol)
   Genes: Tepidimicrobiaceae_MAG_11__testmultiplegenomes.RAST.CDS.913

4. cytidine kinase (dUTP:Cytidine)
   Cytidine + dUTP => CMP + dUDP + proton  (cytosol)
   Genes: Tepidimicrobiaceae_MAG_11__testmultiplegenomes.RAST.CDS.913

5. cytidine kinase (dATP:Cytidine)
   Cytidine + dATP => CMP + dADP + proton  (cytosol)
   Genes: Tepidimicrobiaceae_MAG_11__testmultiplegenomes.RAST.CDS.913

6. cytidine kinase (dGTP:Cytidine)
   Cytidine + dGTP => CMP + dGDP + proton  (cytosol)
   Genes: Tepidimicrobiaceae_MAG_11__testmultiplegenomes.RAST.CDS.913

7. cytidine kinase (dTTP:Cytidine)
   Cytidine + dTTP => CMP + dTDP + proton  (cytosol)
   Genes: Tepidimicrobiaceae_MAG_11__testmultiplegenomes.RAST.CDS.913

8. uridine kinase (UTP:Uridine)
   Uridine + UTP => proton + UDP + UMP  (cytosol)
   Genes: Tepidimicrobiaceae_MAG_11__testmultiplegenomes.RAST.CDS.913

9. uridine kinase (dCTP:Uridine)
   dCTP + Uridine => dCDP + proton + UMP  (cytosol)
   Genes: Tepidimicrobiaceae_MAG_11__testmultiplegenomes.RAST.CDS.913

10. uridine kinase (dUTP:Uridine)
   dUTP + Uridine => dUDP + proton + UMP  (cytosol)
   Genes: Tepidimicrobiaceae_MAG_11__testmultiplegenomes.RAST.CDS.913

11. uridine kinase (dATP:Uridine)
   dATP + Uridine => dADP + proton + UMP  (cytosol)
   Genes: Tepidimicrobiaceae_MAG_11__testmultiplegenomes.RAST.CDS.913

12. uridine kinase (dGTP:Uridine)
   dGTP + Uridine => dGDP + proton + UMP  (cytosol)
   Genes: Tepidimicrobiaceae_MAG_11__testmultiplegenomes.RAST.CDS.913

13. uridine kinase (dTTP:Uridine)
   dTTP + Uridine => dTDP + proton + UMP  (cytosol)
   Genes: Tepidimicrobiaceae_MAG_11__testmultiplegenomes.RAST.CDS.913

14. yUMP synthetase
   alpha-D-Ribose 5-phosphate + uracil <=> Water + Pseudouridine 5-phosphate  (cytosol)
   Genes: Tepidimicrobiaceae_MAG_11__testmultiplegenomes.RAST.CDS.1022

Subsystem: Pyrimidine synthesis